BV (cumbof/muODE): L-arginine biosynthesis IV (archaebacteria)
Organism: an organism or community that the file does not name
4 reactions and 5 genes.

1. hydrogen-carbonate:L-glutamine amido-ligase (ADP-forming, carbamate-phosphorylating), EC 6.3.5.5
   H2O + 2 ATP + L-Glutamine + H2CO3 → 2 H+ + Phosphate + 2 ADP + L-Glutamate + Carbamoylphosphate  (cytosol)
   Genes: (CP000139_1_4024 or CP000139_1_420) and CP000139_1_4025
   KEGG R00575; MetaNetX MNXR96485

2. L-Citrulline:L-aspartate ligase (AMP-forming), EC 6.3.4.5
   ATP + L-Aspartate + Citrulline → 2 H+ + AMP + PPi + L-Argininosuccinate  (cytosol)
   Genes: CP000139_1_607
   MetaNetX MNXR95949

3. 2-(Nomega-L-arginino)succinate arginine-lyase (fumarate-forming), EC 4.3.2.1
   L-Argininosuccinate ⇌ Fumarate + L-Arginine  (cytosol)
   Genes: CP000139_1_867
   MetaNetX MNXR95948

4. rxn07456, EC 6.3.5.5
   2 ATP + H2CO3 + NH3 → 2 H+ + Phosphate + 2 ADP + Carbamoylphosphate  (cytosol)
   Genes: (CP000139_1_4024 or CP000139_1_420) and CP000139_1_4025
   KEGG R07641; MetaNetX MNXR96486